MGYG000311145.gff (ParkinsonLab/ChickenGIT_modeling): 3,5-dichlorocatechol degradation
Organism: an organism or community that the file does not name
3 reactions and 1 gene.

reaction | equation | compartment | EC | gene rule | PMID
3-oxoadipate:NAD+ oxidoreductase | H+ + NADH + Maleylacetate → NAD + 3-Oxoadipate | cytosol | 1.3.1.32 | MGYG000311145_19_13905_15338 | -
3-oxoadipate:NADP+ oxidoreductase | H+ + NADPH + Maleylacetate → NADP + 3-Oxoadipate | cytosol | 1.3.1.32 | MGYG000311145_19_13905_15338 | -
maleylacetate reductase | H+ + NADH + 5-Methylmaleylacetate → NAD + 2-Methyl-3-oxoadipate | cytosol | 1.3.1.32 | MGYG000311145_19_13905_15338 | -